One subsystem of AGORA 1.03 Butyricicoccus pullicaecorum 1.2, a genome-scale metabolic model of Butyricicoccus pullicaecorum 1.2: 121 reactions and 11 genes.

- (R)-3-hydroxy-cis-dodec-5-enoyl-[acyl-carrier protein] -> Water + trans-3-cis-5-dodecenoyl-[acyl-carrier protein] in the cytosol. 3-hydroxyacyl-[acyl-carrier-protein] dehydratase (n-C12:1) (EC 4.2.1.61), no gene assigned.
- proton + Nicotinamide adenine dinucleotide - reduced + trans-3-cis-5-dodecenoyl-[acyl-carrier protein] -> cis-dodec-5-enoyl-[acyl-carrier protein] (n-C12:1) + Nicotinamide adenine dinucleotide in the cytosol. enoyl-[acyl-carrier-protein] reductase (NADH) (n-C12:1) (EC 1.3.1.9), no gene assigned.
- cis-dodec-5-enoyl-[acyl-carrier protein] (n-C12:1) + proton + Malonyl-[acyl-carrier protein] -> 3-oxo-cis-myristol-7-eoyl-[acyl-carrier protein] + acyl carrier protein + carbon dioxide in the cytosol. 3-oxoacyl-[acyl-carrier-protein] synthase (n-C14:1) (EC 2.3.1.41), no gene assigned.
- acyl carrier protein + ATP + octadecanoate (n-C18:0) -> AMP + Octadecanoyl-ACP (n-C18:0ACP) + Diphosphate in the cytosol. acyl-[acyl-carrier-protein] synthetase  (n-C18:0) (EC 6.2.1.20), no gene assigned.
- acyl carrier protein + ATP + laurate -> AMP + Dodecanoyl-ACP (n-C12:0ACP) + Diphosphate in the cytosol. acyl-[acyl-carrier-protein] synthetase  (n-C12:0) (EC 6.2.1.), no gene assigned.
- Dodecanoyl-ACP (n-C12:0ACP) + proton + Malonyl-[acyl-carrier protein] -> 3-Oxotetradecanoyl-[acyl-carrier protein] + acyl carrier protein + carbon dioxide in the cytosol. 3-oxoacyl-[acyl-carrier-protein] synthase (n-C14:0) (EC 2.3.1.86), encoded by g.31101.CDS.790 and (g.31101.CDS.398 or g.31101.CDS.3103 or g.31101.CDS.3039).
- 3-Oxotetradecanoyl-[acyl-carrier protein] + proton + Nicotinamide adenine dinucleotide phosphate - reduced <-> (R)-3-Hydroxytetradecanoyl-[acyl-carrier protein] + Nicotinamide adenine dinucleotide phosphate in the cytosol. 3-oxoacyl-[acyl-carrier-protein] reductase (n-C14:0) (EC 1.1.1.100, 2.3.1.-, 2.3.1.85), encoded by g.31101.CDS.54 or g.31101.CDS.1578 or g.31101.CDS.2247 or g.31101.CDS.2731 or g.31101.CDS.537.
- (R)-3-Hydroxytetradecanoyl-[acyl-carrier protein] -> Water + trans-Tetradec-2-enoyl-[acyl-carrier protein] in the cytosol. 3-hydroxyacyl-[acyl-carrier-protein] dehydratase (n-C14:0) (EC 2.3.1.-, 2.3.1.85, 2.3.1.86), no gene assigned.
- proton + Nicotinamide adenine dinucleotide - reduced + trans-Tetradec-2-enoyl-[acyl-carrier protein] -> Myristoyl-ACP (n-C14:0ACP) + Nicotinamide adenine dinucleotide in the cytosol. enoyl-[acyl-carrier-protein] reductase (NADH) (n-C14:0) (EC 2.3.1.-), no gene assigned.
- proton + Malonyl-[acyl-carrier protein] + Myristoyl-ACP (n-C14:0ACP) -> 3-Oxohexadecanoyl-[acyl-carrier protein] + acyl carrier protein + carbon dioxide in the cytosol. 3-oxoacyl-[acyl-carrier-protein] synthase (n-C16:0) (EC 2.3.1.86), encoded by (g.31101.CDS.3039 or g.31101.CDS.3103 or g.31101.CDS.398) and g.31101.CDS.790.
- 3-Oxohexadecanoyl-[acyl-carrier protein] + proton + Nicotinamide adenine dinucleotide phosphate - reduced <-> R-3-hydroxypalmitoyl-[acyl-carrier protein] + Nicotinamide adenine dinucleotide phosphate in the cytosol. 3-oxoacyl-[acyl-carrier-protein] reductase (n-C16:0) (EC 1.1.1.100, 2.3.1.-, 2.3.1.85), encoded by g.31101.CDS.2247 or g.31101.CDS.2731 or g.31101.CDS.537 or g.31101.CDS.54 or g.31101.CDS.1578.
- R-3-hydroxypalmitoyl-[acyl-carrier protein] -> Water + trans-Hexadec-2-enoyl-[acyl-carrier protein] in the cytosol. 3-hydroxyacyl-[acyl-carrier-protein] dehydratase (n-C16:0) (EC 2.3.1.-, 2.3.1.85, 2.3.1.86), no gene assigned.
- proton + Nicotinamide adenine dinucleotide - reduced + trans-Hexadec-2-enoyl-[acyl-carrier protein] -> Nicotinamide adenine dinucleotide + Palmitoyl-ACP (n-C16:0ACP) in the cytosol. enoyl-[acyl-carrier-protein] reductase (NADH) (n-C16:0) (EC 1.3.1.9), no gene assigned.
- proton + Malonyl-[acyl-carrier protein] + Palmitoyl-ACP (n-C16:0ACP) -> 3-Oxooctadecanoyl-[acyl-carrier protein] + acyl carrier protein + carbon dioxide in the cytosol. 3-oxoacyl-[acyl-carrier-protein] synthase (n-C18:0) (EC 2.3.1.41), encoded by g.31101.CDS.790 and (g.31101.CDS.3103 or g.31101.CDS.3039 or g.31101.CDS.398).
- 3-Oxooctadecanoyl-[acyl-carrier protein] + proton + Nicotinamide adenine dinucleotide phosphate - reduced <-> (R)-3-Hydroxyoctadecanoyl-[acyl-carrier protein] + Nicotinamide adenine dinucleotide phosphate in the cytosol. 3-oxoacyl-[acyl-carrier-protein] reductase (n-C18:0) (EC 1.1.1.100), encoded by g.31101.CDS.2731 or g.31101.CDS.537 or g.31101.CDS.2247 or g.31101.CDS.54 or g.31101.CDS.1578.
- (R)-3-Hydroxyoctadecanoyl-[acyl-carrier protein] -> Water + trans-octadec-2-enoyl-[acyl-carrier protein] in the cytosol. 3-hydroxyacyl-[acyl-carrier-protein] dehydratase (n-C18:0) (EC 2.3.1.-, 4.2.1.-, 4.2.1.61), no gene assigned.
- proton + Nicotinamide adenine dinucleotide - reduced + trans-octadec-2-enoyl-[acyl-carrier protein] -> Nicotinamide adenine dinucleotide + Octadecanoyl-ACP (n-C18:0ACP) in the cytosol. enoyl-[acyl-carrier-protein] reductase (NADH) (n-C18:0) (EC 1.3.1.9), no gene assigned.
- 2 proton + Malonyl-[acyl-carrier protein] + Myristoyl-ACP (n-C14:0ACP) + Nicotinamide adenine dinucleotide phosphate - reduced -> R-3-hydroxypalmitoyl-[acyl-carrier protein] + acyl carrier protein + carbon dioxide + Nicotinamide adenine dinucleotide phosphate in the cytosol. 3-hydroxy-palmetoyl-ACP synthesis, no gene assigned.
- (R)-3-hydroxy-cis-myristol-7-eoyl-[acyl-carrier protein] -> Water + trans-3-cis-7-myristoleoyl-[acyl-carrier protein] in the cytosol. 3-hydroxyacyl-[acyl-carrier-protein] dehydratase (n-C14:1) (EC 4.2.1.61), no gene assigned.
- proton + Nicotinamide adenine dinucleotide - reduced + trans-3-cis-7-myristoleoyl-[acyl-carrier protein] -> Nicotinamide adenine dinucleotide + cis-tetradec-7-enoyl-[acyl-carrier protein] (n-C14:1) in the cytosol. enoyl-[acyl-carrier-protein] reductase (NADH) (n-C14:1) (EC 1.3.1.9), no gene assigned.
- proton + Malonyl-[acyl-carrier protein] + cis-tetradec-7-enoyl-[acyl-carrier protein] (n-C14:1) -> 3-oxo-cis-palm-9-eoyl-[acyl-carrier protein] + acyl carrier protein + carbon dioxide in the cytosol. 3-oxoacyl-[acyl-carrier-protein] synthase (n-C16:1) (EC 2.3.1.41), no gene assigned.
- (R)-3-hydroxy-cis-palm-9-eoyl-[acyl-carrier protein] -> Water + trans-3-cis-9-palmitoleoyl-[acyl-carrier protein] in the cytosol. 3-hydroxyacyl-[acyl-carrier-protein] dehydratase (n-C16:1) (EC 4.2.1.61), no gene assigned.
- proton + Nicotinamide adenine dinucleotide - reduced + trans-3-cis-9-palmitoleoyl-[acyl-carrier protein] -> cis-hexadec-9-enoyl-[acyl-carrier protein] (n-C16:1) + Nicotinamide adenine dinucleotide in the cytosol. enoyl-[acyl-carrier-protein] reductase (NADH) (n-C16:1) (EC 1.3.1.9), no gene assigned.
- proton + cis-hexadec-9-enoyl-[acyl-carrier protein] (n-C16:1) + Malonyl-[acyl-carrier protein] -> 3-oxo-cis-vacc-11-enoyl-[acyl-carrier protein] + acyl carrier protein + carbon dioxide in the cytosol. 3-oxoacyl-[acyl-carrier-protein] synthase (n-C18:1) (EC 2.3.1.179), no gene assigned.
- (R)-3-hydroxy-cis-vacc-11-enoyl-[acyl-carrier protein] -> Water + trans-3-cis-11-vacceoyl-[acyl-carrier protein] in the cytosol. 3-hydroxyacyl-[acyl-carrier-protein] dehydratase (n-C18:1) (EC 4.2.1.61), no gene assigned.
- proton + Nicotinamide adenine dinucleotide - reduced + trans-3-cis-11-vacceoyl-[acyl-carrier protein] -> Nicotinamide adenine dinucleotide + cis-octadec-11-enoyl-[acyl-carrier protein] (n-C18:1) in the cytosol. enoyl-[acyl-carrier-protein] reductase (NADH) (n-C18:1) (EC 1.3.1.9), no gene assigned.
- 10-methyl-undecanoyl-ACP + proton + Malonyl-[acyl-carrier protein] -> 12-methyl-3-oxo-tridecanoyl-ACP + acyl carrier protein + carbon dioxide in the cytosol. 10-methyl-undecanoyl-ACPmalonyl-[acyl-carrier-protein] C-acyltransferase (decarboxylating), encoded by (g.31101.CDS.3039 or g.31101.CDS.3103 or g.31101.CDS.398) and g.31101.CDS.790.
- 12-methyl-3-oxo-tridecanoyl-ACP + proton + Nicotinamide adenine dinucleotide phosphate - reduced <-> 12-methyl-3-hydroxy-tridecanoyl-ACP + Nicotinamide adenine dinucleotide phosphate in the cytosol. 12-methyl-3-oxo-tridecanoyl-ACPNADP+ oxidoreductase, encoded by g.31101.CDS.54 or g.31101.CDS.1578 or g.31101.CDS.2731 or g.31101.CDS.537 or g.31101.CDS.2247.
- cis-dec-3-enoyl-[acyl-carrier protein] (n-C10:1) + proton + Malonyl-[acyl-carrier protein] -> 3-oxo-cis-dodec-5-enoyl-[acyl-carrier protein] + acyl carrier protein + carbon dioxide in the cytosol. 3-oxoacyl-[acyl-carrier-protein] synthase (n-C12:1) (EC 2.3.1.41), no gene assigned.
- 12-methyl-tridecanoyl-ACP + proton + Malonyl-[acyl-carrier protein] -> 14-methyl-3-oxo-pentadecanoyl-ACP + acyl carrier protein + carbon dioxide in the cytosol. 12-methyl-tridecanoyl-ACPmalonyl-[acyl-carrier-protein] C-acyltransferase (decarboxylating), encoded by g.31101.CDS.790 and (g.31101.CDS.398 or g.31101.CDS.3039 or g.31101.CDS.3103).
- 14-methyl-3-oxo-pentadecanoyl-ACP + proton + Nicotinamide adenine dinucleotide phosphate - reduced <-> 14-methyl-3-hydroxy-pentadecanoyl-ACP + Nicotinamide adenine dinucleotide phosphate in the cytosol. 14-methyl-3-oxo-pentadecanoyl-ACPNADP+ oxidoreductase, encoded by g.31101.CDS.1578 or g.31101.CDS.54 or g.31101.CDS.2247 or g.31101.CDS.537 or g.31101.CDS.2731.
- 2-methylpropionyl-ACP,isobutyryl-ACP + proton + Malonyl-[acyl-carrier protein] -> 4-methyl-3-oxo-pentanoyl-ACP + acyl carrier protein + carbon dioxide in the cytosol. 2-methylpropionyl-ACPmalonyl-[acyl-carrier-protein] C-acyltransferase (decarboxylating), encoded by (g.31101.CDS.3039 or g.31101.CDS.3103 or g.31101.CDS.398) and g.31101.CDS.790.
- 4-methyl-3-oxo-pentanoyl-ACP + proton + Nicotinamide adenine dinucleotide phosphate - reduced <-> 4-methyl-3-hydroxy-pentanoyl-ACP + Nicotinamide adenine dinucleotide phosphate in the cytosol. 4-methyl-3-oxo-pentanoyl-ACPNADP+ oxidoreductase, encoded by g.31101.CDS.537 or g.31101.CDS.2731 or g.31101.CDS.2247 or g.31101.CDS.1578 or g.31101.CDS.54.
- 3-methylbutanoyl-ACP,isovaleryl-ACP + proton + Malonyl-[acyl-carrier protein] -> 5-methyl-3-oxo-hexanoyl-ACP + acyl carrier protein + carbon dioxide in the cytosol. 3-methylbutanoyl-ACPmalonyl-[acyl-carrier-protein] C-acyltransferase (decarboxylating), encoded by g.31101.CDS.790 and (g.31101.CDS.3039 or g.31101.CDS.3103 or g.31101.CDS.398).
- 5-methyl-3-oxo-hexanoyl-ACP + proton + Nicotinamide adenine dinucleotide phosphate - reduced <-> 5-methyl-3-hydroxy-hexanoyl-ACP + Nicotinamide adenine dinucleotide phosphate in the cytosol. 5-methyl-3-oxo-hexanoyl-ACPNADP+ oxidoreductase, encoded by g.31101.CDS.2731 or g.31101.CDS.537 or g.31101.CDS.2247 or g.31101.CDS.54 or g.31101.CDS.1578.
- 5-methyl-3-hydroxy-hexanoyl-ACP -> 5-methyl-trans-hex-2-enoyl-ACP + Water in the cytosol. 5-methyl-3-hydroxy-hexanoyl-ACP hydro-lyase, encoded by unknown gene.
- 5-methyl-trans-hex-2-enoyl-ACP + proton + Nicotinamide adenine dinucleotide phosphate - reduced -> 5-methyl-hexanoyl-ACP + Nicotinamide adenine dinucleotide phosphate in the cytosol. 5mthex2eACP[c][e]:nad[c]P+ oxidoreductase (A-specific), encoded by unknown gene.
- 5-methyl-hexanoyl-ACP + proton + Malonyl-[acyl-carrier protein] -> 7-methyl-3-oxo-octanoyl-ACP + acyl carrier protein + carbon dioxide in the cytosol. 5-methyl-hexanoyl-ACPmalonyl-[acyl-carrier-protein] C-acyltransferase (decarboxylating), encoded by (g.31101.CDS.3039 or g.31101.CDS.3103 or g.31101.CDS.398) and g.31101.CDS.790.
- 7-methyl-3-oxo-octanoyl-ACP + proton + Nicotinamide adenine dinucleotide phosphate - reduced <-> 7-methyl-3-hydroxy-octanoyl-ACP + Nicotinamide adenine dinucleotide phosphate in the cytosol. 7-methyl-3-oxo-octanoyl-ACPNADP+ oxidoreductase, encoded by g.31101.CDS.2731 or g.31101.CDS.537 or g.31101.CDS.2247 or g.31101.CDS.54 or g.31101.CDS.1578.
- 7-methyl-3-hydroxy-octanoyl-ACP -> 7-methyl-trans-oct-2-enoyl-ACP + Water in the cytosol. 7-methyl-3-hydroxy-octanoyl-ACP hydro-lyase, encoded by unknown gene.
- 7-methyl-trans-oct-2-enoyl-ACP + proton + Nicotinamide adenine dinucleotide phosphate - reduced -> 7-methyl-octanoyl-ACP + Nicotinamide adenine dinucleotide phosphate in the cytosol. 7mtoct2eACP[c][e]:nad[c]P+ oxidoreductase (A-specific), encoded by unknown gene.
- 7-methyl-octanoyl-ACP + proton + Malonyl-[acyl-carrier protein] -> 9-methyl-3-oxo-decanoyl-ACP + acyl carrier protein + carbon dioxide in the cytosol. 7-methyl-octanoyl-ACPmalonyl-[acyl-carrier-protein] C-acyltransferase (decarboxylating), encoded by (g.31101.CDS.398 or g.31101.CDS.3103 or g.31101.CDS.3039) and g.31101.CDS.790.
- 9-methyl-3-oxo-decanoyl-ACP + proton + Nicotinamide adenine dinucleotide phosphate - reduced <-> 9-methyl-3-hydroxy-decanoyl-ACP + Nicotinamide adenine dinucleotide phosphate in the cytosol. 9-methyl-3-oxo-decanoyl-ACPNADP+ oxidoreductase, encoded by g.31101.CDS.1578 or g.31101.CDS.54 or g.31101.CDS.537 or g.31101.CDS.2731 or g.31101.CDS.2247.
- 9-methyl-3-hydroxy-decanoyl-ACP -> 9-methyl-trans-dec-2-enoyl-ACP + Water in the cytosol. 9-methyl-3-hydroxy-decanoyl-ACP hydro-lyase, encoded by unknown gene.
- 9-methyl-trans-dec-2-enoyl-ACP + proton + Nicotinamide adenine dinucleotide - reduced -> 9-methyl-decanoyl-ACP + Nicotinamide adenine dinucleotide in the cytosol. 9-methyl-trans-dec-2-enoyl-ACPNAD+ oxidoreductase (A-specific), encoded by unknown gene.
- 9-methyl-decanoyl-ACP + proton + Malonyl-[acyl-carrier protein] -> 11-methyl-3-oxo-dodecanoyl-ACP + acyl carrier protein + carbon dioxide in the cytosol. 9-methyl-decanoyl-ACPmalonyl-[acyl-carrier-protein] C-acyltransferase (decarboxylating), encoded by (g.31101.CDS.398 or g.31101.CDS.3103 or g.31101.CDS.3039) and g.31101.CDS.790.
- 11-methyl-3-oxo-dodecanoyl-ACP + proton + Nicotinamide adenine dinucleotide phosphate - reduced <-> 11-methyl-3-hydroxy-dodecanoyl-ACP + Nicotinamide adenine dinucleotide phosphate in the cytosol. 11-methyl-3-oxo-dodecanoyl-ACPNADP+ oxidoreductase, encoded by g.31101.CDS.2731 or g.31101.CDS.537 or g.31101.CDS.2247 or g.31101.CDS.54 or g.31101.CDS.1578.
- 11-methyl-3-hydroxy-dodecanoyl-ACP -> 11-methyl-trans-dodec-2-enoyl-ACP + Water in the cytosol. 11-methyl-3-hydroxy-dodecanoyl-ACP hydro-lyase, encoded by unknown gene.
- 11-methyl-trans-dodec-2-enoyl-ACP + proton + Nicotinamide adenine dinucleotide - reduced -> 11-methyl-dodecanoyl-ACP + Nicotinamide adenine dinucleotide in the cytosol. 11-methyl-trans-dodec-2-enoyl-ACPNAD+ oxidoreductase (A-specific), encoded by unknown gene.
- 11-methyl-dodecanoyl-ACP + proton + Malonyl-[acyl-carrier protein] -> 13-methyl-3-oxo-tetra-decanoyl-ACP + acyl carrier protein + carbon dioxide in the cytosol. 11-methyl-dodecanoyl-ACPmalonyl-[acyl-carrier-protein] C-acyltransferase (decarboxylating), encoded by (g.31101.CDS.398 or g.31101.CDS.3103 or g.31101.CDS.3039) and g.31101.CDS.790.
- 13-methyl-3-oxo-tetra-decanoyl-ACP + proton + Nicotinamide adenine dinucleotide phosphate - reduced <-> 13-methyl-3-hydroxy-tetra-decanoyl-ACP + Nicotinamide adenine dinucleotide phosphate in the cytosol. 13-methyl-3-oxo-tetra-decanoyl-ACPNADP+ oxidoreductase, encoded by g.31101.CDS.2247 or g.31101.CDS.537 or g.31101.CDS.2731 or g.31101.CDS.1578 or g.31101.CDS.54.
- 13-methyl-3-hydroxy-tetra-decanoyl-ACP -> 13-methyl-trans-tetra-dec-2-enoyl-ACP + Water in the cytosol. 13-methyl-3-hydroxy-tetra-decanoyl-ACP hydro-lyase, encoded by unknown gene.
- 13-methyl-trans-tetra-dec-2-enoyl-ACP + proton + Nicotinamide adenine dinucleotide - reduced -> 13-methyl-tetra-decanoyl-ACP + Nicotinamide adenine dinucleotide in the cytosol. 13-methyl-trans-tetra-dec-2-enoyl-ACPNAD+ oxidoreductase (A-specific), encoded by unknown gene.
- 13-methyl-tetra-decanoyl-ACP + proton + Malonyl-[acyl-carrier protein] -> 15-methyl-3-oxo-hexa-decanoyl-ACP + acyl carrier protein + carbon dioxide in the cytosol. 13-methyl-tetra-decanoyl-ACPmalonyl-[acyl-carrier-protein] C-acyltransferase (decarboxylating), encoded by (g.31101.CDS.398 or g.31101.CDS.3103 or g.31101.CDS.3039) and g.31101.CDS.790.
- 15-methyl-3-oxo-hexa-decanoyl-ACP + proton + Nicotinamide adenine dinucleotide phosphate - reduced <-> 15-methyl-3-hydroxy-hexa-decanoyl-ACP + Nicotinamide adenine dinucleotide phosphate in the cytosol. 15-methyl-3-oxo-hexa-decanoyl-ACPNADP+ oxidoreductase, encoded by g.31101.CDS.54 or g.31101.CDS.1578 or g.31101.CDS.2247 or g.31101.CDS.2731 or g.31101.CDS.537.
- 15-methyl-3-hydroxy-hexa-decanoyl-ACP -> 15-methyl-trans-hexa-dec-2-enoyl-ACP + Water in the cytosol. 15-methyl-3-hydroxy-hexa-decanoyl-ACP hydro-lyase, encoded by unknown gene.
- 15-methyl-trans-hexa-dec-2-enoyl-ACP + proton + Nicotinamide adenine dinucleotide phosphate - reduced -> 15-methyl-hexa-decanoyl-ACP + Nicotinamide adenine dinucleotide phosphate in the cytosol. 15mtpalm2eACP[c][e]:nad[c]P+ oxidoreductase (A-specific), encoded by unknown gene.
- 2-methylbutanoyl-ACP,2-methylbutyryl-ACP + proton + Malonyl-[acyl-carrier protein] -> 4-methyl-3-oxo-hexanoyl-ACP + acyl carrier protein + carbon dioxide in the cytosol. 4-methyl-3-oxo-hexanoyl-ACPmalonyl-[acyl-carrier-protein] C-acyltransferase (decarboxylating), encoded by (g.31101.CDS.3103 or g.31101.CDS.3039 or g.31101.CDS.398) and g.31101.CDS.790.
- 4-methyl-3-oxo-hexanoyl-ACP + proton + Nicotinamide adenine dinucleotide phosphate - reduced <-> 4-methyl-3-hydroxy-hexanoyl-ACP + Nicotinamide adenine dinucleotide phosphate in the cytosol. 4-methyl-3-oxo-hexanoyl-ACPNADP+ oxidoreductase, encoded by g.31101.CDS.2731 or g.31101.CDS.537 or g.31101.CDS.2247 or g.31101.CDS.54 or g.31101.CDS.1578.
- 4-methyl-3-hydroxy-hexanoyl-ACP -> 4-methyl-trans-hex-2-enoyl-ACP + Water in the cytosol. 4-methyl-3-hydroxy-hexanoyl-ACP hydro-lyase, encoded by unknown gene.
- 4-methyl-trans-hex-2-enoyl-ACP + proton + Nicotinamide adenine dinucleotide phosphate - reduced -> 4-methyl-hexanoyl-ACP + Nicotinamide adenine dinucleotide phosphate in the cytosol. 4mthex2eACP[c][e]:nad[c]P+ oxidoreductase (A-specific), encoded by unknown gene.
- 4-methyl-hexanoyl-ACP + proton + Malonyl-[acyl-carrier protein] -> 6-methyl-3-oxo-octanoyl-ACP + acyl carrier protein + carbon dioxide in the cytosol. 4-methyl-hexanoyl-ACPmalonyl-[acyl-carrier-protein] C-acyltransferase (decarboxylating), encoded by (g.31101.CDS.3103 or g.31101.CDS.3039 or g.31101.CDS.398) and g.31101.CDS.790.
- 6-methyl-3-oxo-octanoyl-ACP + proton + Nicotinamide adenine dinucleotide phosphate - reduced <-> 6-methyl-3-hydroxy-octanoyl-ACP + Nicotinamide adenine dinucleotide phosphate in the cytosol. 6-methyl-3-oxo-octanoyl-ACPNADP+ oxidoreductase, encoded by g.31101.CDS.2731 or g.31101.CDS.537 or g.31101.CDS.2247 or g.31101.CDS.54 or g.31101.CDS.1578.
- 6-methyl-3-hydroxy-octanoyl-ACP -> 6-methyl-trans-oct-2-enoyl-ACP + Water in the cytosol. 6-methyl-3-hydroxy-octanoyl-ACP hydro-lyase, encoded by unknown gene.
- 6-methyl-trans-oct-2-enoyl-ACP + proton + Nicotinamide adenine dinucleotide - reduced -> 6-methyl-octanoyl-ACP + Nicotinamide adenine dinucleotide in the cytosol. 6-methyl-trans-oct-2-enoyl-ACPNAD+ oxidoreductase (A-specific), encoded by unknown gene.
- 6-methyl-octanoyl-ACP + proton + Malonyl-[acyl-carrier protein] -> 8-methyl-3-oxo-decanoyl-ACP + acyl carrier protein + carbon dioxide in the cytosol. 6-methyl-octanoyl-ACPmalonyl-[acyl-carrier-protein] C-acyltransferase (decarboxylating), encoded by (g.31101.CDS.3039 or g.31101.CDS.3103 or g.31101.CDS.398) and g.31101.CDS.790.
- 8-methyl-3-oxo-decanoyl-ACP + proton + Nicotinamide adenine dinucleotide phosphate - reduced <-> 8-methyl-3-hydroxy-decanoyl-ACP + Nicotinamide adenine dinucleotide phosphate in the cytosol. 8-methyl-3-oxo-decanoyl-ACPNADP+ oxidoreductase, encoded by g.31101.CDS.537 or g.31101.CDS.2731 or g.31101.CDS.2247 or g.31101.CDS.1578 or g.31101.CDS.54.
- 8-methyl-3-hydroxy-decanoyl-ACP -> 8-methyl-trans-dec-2-enoyl-ACP + Water in the cytosol. 8-methyl-3-hydroxy-decanoyl-ACP hydro-lyase, encoded by unknown gene.
- 8-methyl-trans-dec-2-enoyl-ACP + proton + Nicotinamide adenine dinucleotide - reduced -> 8-methyl-decanoyl-ACP + Nicotinamide adenine dinucleotide in the cytosol. 8-methyl-trans-dec-2-enoyl-ACPNAD+ oxidoreductase (A-specific), encoded by unknown gene.
- 8-methyl-decanoyl-ACP + proton + Malonyl-[acyl-carrier protein] -> 10-methyl-3-oxo-dodecanoyl-ACP + acyl carrier protein + carbon dioxide in the cytosol. 8-methyl-decanoyl-ACPmalonyl-[acyl-carrier-protein] C-acyltransferase (decarboxylating), encoded by g.31101.CDS.790 and (g.31101.CDS.398 or g.31101.CDS.3039 or g.31101.CDS.3103).
- 10-methyl-3-oxo-dodecanoyl-ACP + proton + Nicotinamide adenine dinucleotide phosphate - reduced <-> 10-methyl-3-hydroxy-dodecanoyl-ACP + Nicotinamide adenine dinucleotide phosphate in the cytosol. 10-methyl-3-oxo-dodecanoyl-ACPNADP+ oxidoreductase, encoded by g.31101.CDS.1578 or g.31101.CDS.54 or g.31101.CDS.2247 or g.31101.CDS.537 or g.31101.CDS.2731.
- 10-methyl-3-hydroxy-dodecanoyl-ACP -> 10-methyl-trans-dodec-2-enoyl-ACP + Water in the cytosol. 10-methyl-3-hydroxy-dodecanoyl-ACP hydro-lyase, encoded by unknown gene.
- 10-methyl-trans-dodec-2-enoyl-ACP + proton + Nicotinamide adenine dinucleotide phosphate - reduced -> 10-methyl-dodecanoyl-ACP + Nicotinamide adenine dinucleotide phosphate in the cytosol. 10mtddec2eACP[c][e]:nad[c]P+ oxidoreductase (A-specific), encoded by unknown gene.
- 10-methyl-dodecanoyl-ACP + proton + Malonyl-[acyl-carrier protein] -> 12-methyl-3-oxo-tetra-decanoyl-ACP + acyl carrier protein + carbon dioxide in the cytosol. 10-methyl-dodecanoyl-ACPmalonyl-[acyl-carrier-protein] C-acyltransferase (decarboxylating), encoded by g.31101.CDS.790 and (g.31101.CDS.398 or g.31101.CDS.3103 or g.31101.CDS.3039).
- 12-methyl-3-oxo-tetra-decanoyl-ACP + proton + Nicotinamide adenine dinucleotide phosphate - reduced <-> 12-methyl-3-hydroxy-tetra-decanoyl-ACP + Nicotinamide adenine dinucleotide phosphate in the cytosol. 12-methyl-3-oxo-tetra-decanoyl-ACPNADP+ oxidoreductase, encoded by g.31101.CDS.54 or g.31101.CDS.1578 or g.31101.CDS.2247 or g.31101.CDS.2731 or g.31101.CDS.537.
- 12-methyl-3-hydroxy-tetra-decanoyl-ACP -> 12-methyl-trans-tetra-dec-2-enoyl-ACP + Water in the cytosol. 12-methyl-3-hydroxy-tetra-decanoyl-ACP hydro-lyase, encoded by unknown gene.
- 12-methyl-trans-tetra-dec-2-enoyl-ACP + proton + Nicotinamide adenine dinucleotide - reduced -> 12-methyl-tetra-decanoyl-ACP + Nicotinamide adenine dinucleotide in the cytosol. 12-methyl-trans-tetra-dec-2-enoyl-ACPNAD+ oxidoreductase (A-specific), encoded by unknown gene.
- 12-methyl-tetra-decanoyl-ACP + proton + Malonyl-[acyl-carrier protein] -> 14-methyl-3-oxo-hexa-decanoyl-ACP + acyl carrier protein + carbon dioxide in the cytosol. 12-methyl-tetra-decanoyl-ACPmalonyl-[acyl-carrier-protein] C-acyltransferase (decarboxylating), encoded by g.31101.CDS.790 and (g.31101.CDS.398 or g.31101.CDS.3103 or g.31101.CDS.3039).
- 14-methyl-3-oxo-hexa-decanoyl-ACP + proton + Nicotinamide adenine dinucleotide phosphate - reduced <-> 14-methyl-3-hydroxy-hexa-decanoyl-ACP + Nicotinamide adenine dinucleotide phosphate in the cytosol. 14-methyl-3-oxo-hexa-decanoyl-ACPNADP+ oxidoreductase, encoded by g.31101.CDS.2247 or g.31101.CDS.537 or g.31101.CDS.2731 or g.31101.CDS.1578 or g.31101.CDS.54.
- 14-methyl-3-hydroxy-hexa-decanoyl-ACP -> 14-methyl-trans-hexa-dec-2-enoyl-ACP + Water in the cytosol. 14-methyl-3-hydroxy-hexa-decanoyl-ACP hydro-lyase, encoded by unknown gene.
- 14-methyl-trans-hexa-dec-2-enoyl-ACP + proton + Nicotinamide adenine dinucleotide phosphate - reduced -> 14-methyl-hexa-decanoyl-ACP + Nicotinamide adenine dinucleotide phosphate in the cytosol. 14mtpalm2eACP[c][e]:nad[c]P+ oxidoreductase (A-specific), encoded by unknown gene.
- 4-methyl-pentanoyl-ACP + proton + Malonyl-[acyl-carrier protein] -> 6-methyl-3-oxo-heptanoyl-ACP + acyl carrier protein + carbon dioxide in the cytosol. 4-methyl-pentanoyl-ACPmalonyl-[acyl-carrier-protein] C-acyltransferase (decarboxylating), encoded by (g.31101.CDS.398 or g.31101.CDS.3103 or g.31101.CDS.3039) and g.31101.CDS.790.
- 6-methyl-3-oxo-heptanoyl-ACP + proton + Nicotinamide adenine dinucleotide phosphate - reduced <-> 6-methyl-3-hydroxy-heptanoyl-ACP + Nicotinamide adenine dinucleotide phosphate in the cytosol. 6-methyl-3-oxo-heptanoyl-ACPNADP+ oxidoreductase, encoded by g.31101.CDS.54 or g.31101.CDS.1578 or g.31101.CDS.2247 or g.31101.CDS.2731 or g.31101.CDS.537.
- 6-methyl-heptanoyl-ACP + proton + Malonyl-[acyl-carrier protein] -> 8-methyl-3-oxo-nonanoyl-ACP + acyl carrier protein + carbon dioxide in the cytosol. 6-methyl-heptanoyl-ACPmalonyl-[acyl-carrier-protein] C-acyltransferase (decarboxylating), encoded by (g.31101.CDS.398 or g.31101.CDS.3039 or g.31101.CDS.3103) and g.31101.CDS.790.
- 8-methyl-3-oxo-nonanoyl-ACP + proton + Nicotinamide adenine dinucleotide phosphate - reduced <-> 8-methyl-3-hydroxy-nonanoyl-ACP + Nicotinamide adenine dinucleotide phosphate in the cytosol. 8-methyl-3-oxo-nonanoyl-ACPNADP+ oxidoreductase, encoded by g.31101.CDS.54 or g.31101.CDS.1578 or g.31101.CDS.2731 or g.31101.CDS.537 or g.31101.CDS.2247.
- 8-methyl-nonanoyl-ACP + proton + Malonyl-[acyl-carrier protein] -> 10-methyl-3-oxo-undecanoyl-ACP + acyl carrier protein + carbon dioxide in the cytosol. 8-methyl-nonanoyl-ACPmalonyl-[acyl-carrier-protein] C-acyltransferase (decarboxylating), encoded by g.31101.CDS.790 and (g.31101.CDS.3039 or g.31101.CDS.3103 or g.31101.CDS.398).
- 10-methyl-3-oxo-undecanoyl-ACP + proton + Nicotinamide adenine dinucleotide phosphate - reduced <-> 10-methyl-3-hydroxy-undecanoyl-ACP + Nicotinamide adenine dinucleotide phosphate in the cytosol. 10-methyl-3-oxo-undecanoyl-ACPNADP+ oxidoreductase, encoded by g.31101.CDS.2731 or g.31101.CDS.537 or g.31101.CDS.2247 or g.31101.CDS.54 or g.31101.CDS.1578.
- (R)-3-hydroxybutanoyl-CoA(4-) <-> crotonoyl-CoA(4-) + Water in the cytosol. 3-hydroxyacyl-CoA ((R)-3-hydroxybutanoyl-CoA), encoded by g.31101.CDS.15.
- (S)-3-hydroxybutanoyl-CoA(4-) <-> crotonoyl-CoA(4-) + Water in the cytosol. 3-hydroxyacyl-CoA dehydratase (3-hydroxybutanoyl-CoA) (EC 4.2.1.150, 4.2.1.17, 4.2.1.55), no gene assigned.
- ATP + Coenzyme A + tetradecanoate (n-C14:0) <-> AMP + Diphosphate + Tetradecanoyl-CoA (n-C14:0CoA) in the cytosol. fatty-acid--CoA ligase (tetradecanoate), encoded by g.31101.CDS.3075.
- ATP + Coenzyme A + Hexadecanoate (n-C16:0) <-> AMP + Palmitoyl-CoA (n-C16:0CoA) + Diphosphate in the cytosol. fatty-acid--CoA ligase (hexadecanoate) (EC 6.2.1.3), encoded by g.31101.CDS.3075.
- ATP + Coenzyme A + Hexadecenoate (n-C16:1) <-> AMP + Hexadecenoyl-CoA (n-C16:1CoA) + Diphosphate in the cytosol. Fatty-Acid- Coenzyme A Ligase (Hexadecenoate), encoded by g.31101.CDS.3075.
- ATP + Coenzyme A + octadecanoate (n-C18:0) <-> AMP + Diphosphate + Stearoyl-CoA (n-C18:0CoA) in the cytosol. fatty-acid--CoA ligase (octadecanoate) (EC 6.2.1.3), encoded by g.31101.CDS.3075.
- ATP + Coenzyme A + octadecenoate (n-C18:1) <-> AMP + Octadecenoyl-CoA (n-C18:1CoA) + Diphosphate in the cytosol. fatty-acid--CoA ligase (octadecenoate), encoded by g.31101.CDS.3075.
- ATP + Coenzyme A + Fatty acid (Anteiso-C15:0) <-> fa4coa,Anteiso-C15:0 CoA Anteisopentadecanoyl-CoA + AMP + Diphosphate in the cytosol. fatty-acid--CoA ligase (ANTEISO15), encoded by g.31101.CDS.3075.
- ATP + Coenzyme A + Fatty acid (Anteiso-C17:0) <-> fa12coa,Anteiso-C17:0 CoA Anteisoheptadecanoyl-CoA + AMP + Diphosphate in the cytosol. fatty-acid--CoA ligase (ANTEISO17), encoded by g.31101.CDS.3075.
- ATP + Coenzyme A + Fatty acid (Iso-C14:0) <-> AMP + fa1coa,Iso-C14:0 CoA Isotetradecanoyl-CoA + Diphosphate in the cytosol. fatty-acid--CoA ligase (ISO14), encoded by g.31101.CDS.3075.
- ATP + Coenzyme A + Fatty acid (Iso-C15:0) <-> AMP + fa3coa,Iso-C15:0 CoA Isopentadecanoyl-CoA + Diphosphate in the cytosol. fatty-acid--CoA ligase (ISO15), encoded by g.31101.CDS.3075.
- ATP + Coenzyme A + Fatty acid (iso-C16:0) <-> AMP + fa6coa,Iso-C16:0 CoA Isohexadecanoyl-CoA + Diphosphate in the cytosol. fatty-acid--CoA ligase (ISO16), encoded by g.31101.CDS.3075.
- ATP + Coenzyme A + Fatty acid (Iso-C17:0) <-> AMP + fa11coa, Iso-C17:0 CoA Isoheptadecanoyl-CoA + Diphosphate in the cytosol. fatty-acid--CoA ligase (ISO17), encoded by g.31101.CDS.3075.
- Acetoacetyl-CoA + proton + Nicotinamide adenine dinucleotide - reduced <-> (S)-3-hydroxybutanoyl-CoA(4-) + Nicotinamide adenine dinucleotide in the cytosol. 3-hydroxyacyl-CoA dehydrogenase (acetoacetyl-CoA) (EC 1.1.1.35), no gene assigned.
- Acetyl-ACP + proton + Malonyl-[acyl-carrier protein] -> acyl carrier protein + Acetoacetyl-ACP + carbon dioxide in the cytosol. beta-ketoacyl-ACP synthase (EC 2.3.1.-, 2.3.1.179, 2.3.1.180), encoded by (g.31101.CDS.398 or g.31101.CDS.3039 or g.31101.CDS.3103) and g.31101.CDS.790.
- Acetoacetyl-ACP + proton + Nicotinamide adenine dinucleotide phosphate - reduced <-> (3R)-3-Hydroxyacyl-[acyl-carrier protein] + Nicotinamide adenine dinucleotide phosphate in the cytosol. 3-oxoacyl-[acyl-carrier-protein] reductase (n-C4:0) (EC 1.1.1.100), encoded by g.31101.CDS.1578 or g.31101.CDS.54 or g.31101.CDS.2247 or g.31101.CDS.537 or g.31101.CDS.2731.
- (3R)-3-Hydroxyacyl-[acyl-carrier protein] -> But-2-enoyl-[acyl-carrier protein] + Water in the cytosol. 3-hydroxyacyl-[acyl-carrier-protein] dehydratase (n-C4:0) (EC 4.2.1.58), no gene assigned.
- But-2-enoyl-[acyl-carrier protein] + proton + Nicotinamide adenine dinucleotide - reduced -> Butyryl-ACP (n-C4:0ACP) + Nicotinamide adenine dinucleotide in the cytosol. enoyl-[acyl-carrier-protein] reductase (NADH) (n-C4:0) (EC 2.3.1.-), no gene assigned.
- Butyryl-ACP (n-C4:0ACP) + proton + Malonyl-[acyl-carrier protein] -> 3-Oxohexanoyl-[acyl-carrier protein] + acyl carrier protein + carbon dioxide in the cytosol. 3-oxoacyl-[acyl-carrier-protein] synthase (n-C6:0) (EC 2.3.1.86), encoded by (g.31101.CDS.3103 or g.31101.CDS.3039 or g.31101.CDS.398) and g.31101.CDS.790.
- 3-Oxohexanoyl-[acyl-carrier protein] + proton + Nicotinamide adenine dinucleotide phosphate - reduced <-> (R)-3-Hydroxyhexanoyl-[acyl-carrier protein] + Nicotinamide adenine dinucleotide phosphate in the cytosol. 3-oxoacyl-[acyl-carrier-protein] reductase (n-C6:0) (EC 1.1.1.100, 2.3.1.-, 2.3.1.85), encoded by g.31101.CDS.537 or g.31101.CDS.2731 or g.31101.CDS.2247 or g.31101.CDS.1578 or g.31101.CDS.54.
- (R)-3-Hydroxyhexanoyl-[acyl-carrier protein] -> Water + trans-Hex-2-enoyl-[acyl-carrier protein] in the cytosol. 3-hydroxyacyl-[acyl-carrier-protein] dehydratase (n-C6:0) (EC 2.3.1.-, 2.3.1.85, 2.3.1.86), no gene assigned.
- proton + Nicotinamide adenine dinucleotide - reduced + trans-Hex-2-enoyl-[acyl-carrier protein] -> Hexanoyl-ACP (n-C6:0ACP) + Nicotinamide adenine dinucleotide in the cytosol. enoyl-[acyl-carrier-protein] reductase (NADH) (n-C6:0) (EC 2.3.1.-), no gene assigned.
- proton + Hexanoyl-ACP (n-C6:0ACP) + Malonyl-[acyl-carrier protein] -> 3-Oxooctanoyl-[acyl-carrier protein] + acyl carrier protein + carbon dioxide in the cytosol. 3-oxoacyl-[acyl-carrier-protein] synthase (n-C8:0) (EC 2.3.1.86), encoded by g.31101.CDS.790 and (g.31101.CDS.3103 or g.31101.CDS.3039 or g.31101.CDS.398).
- 3-Oxooctanoyl-[acyl-carrier protein] + proton + Nicotinamide adenine dinucleotide phosphate - reduced <-> (R)-3-Hydroxyoctanoyl-[acyl-carrier protein] + Nicotinamide adenine dinucleotide phosphate in the cytosol. 3-oxoacyl-[acyl-carrier-protein] reductase (n-C8:0) (EC 1.1.1.100, 2.3.1.-, 2.3.1.85), encoded by g.31101.CDS.54 or g.31101.CDS.1578 or g.31101.CDS.2247 or g.31101.CDS.2731 or g.31101.CDS.537.
- (R)-3-Hydroxyoctanoyl-[acyl-carrier protein] -> Water + trans-Oct-2-enoyl-[acyl-carrier protein] in the cytosol. 3-hydroxyacyl-[acyl-carrier-protein] dehydratase (n-C8:0) (EC 2.3.1.-, 2.3.1.85, 2.3.1.86), no gene assigned.
- proton + Nicotinamide adenine dinucleotide - reduced + trans-Oct-2-enoyl-[acyl-carrier protein] -> Nicotinamide adenine dinucleotide + Octanoyl-ACP (n-C8:0ACP) in the cytosol. enoyl-[acyl-carrier-protein] reductase (NADH) (n-C8:0) (EC 2.3.1.-), no gene assigned.
- proton + Malonyl-[acyl-carrier protein] + Octanoyl-ACP (n-C8:0ACP) -> 3-Oxodecanoyl-[acyl-carrier protein] + acyl carrier protein + carbon dioxide in the cytosol. 3-oxoacyl-[acyl-carrier-protein] synthase (n-C10:0) (EC 2.3.1.86), encoded by (g.31101.CDS.398 or g.31101.CDS.3103 or g.31101.CDS.3039) and g.31101.CDS.790.
- 3-Oxodecanoyl-[acyl-carrier protein] + proton + Nicotinamide adenine dinucleotide phosphate - reduced <-> (R)-3-Hydroxydecanoyl-[acyl-carrier protein] + Nicotinamide adenine dinucleotide phosphate in the cytosol. 3-oxoacyl-[acyl-carrier-protein] reductase (n-C10:0) (EC 1.1.1.100, 2.3.1.-, 2.3.1.85), encoded by g.31101.CDS.2731 or g.31101.CDS.537 or g.31101.CDS.2247 or g.31101.CDS.54 or g.31101.CDS.1578.
- (R)-3-Hydroxydecanoyl-[acyl-carrier protein] -> Water + trans-Dec-2-enoyl-[acyl-carrier protein] in the cytosol. 3-hydroxyacyl-[acyl-carrier-protein] dehydratase (n-C10:0) (EC 2.3.1.-, 2.3.1.85, 2.3.1.86), no gene assigned.
- proton + Nicotinamide adenine dinucleotide - reduced + trans-Dec-2-enoyl-[acyl-carrier protein] -> Decanoyl-ACP (n-C10:0ACP) + Nicotinamide adenine dinucleotide in the cytosol. enoyl-[acyl-carrier-protein] reductase (NADH) (n-C10:0) (EC 2.3.1.-), no gene assigned.
- Decanoyl-ACP (n-C10:0ACP) + proton + Malonyl-[acyl-carrier protein] -> 3-Oxododecanoyl-[acyl-carrier protein] + acyl carrier protein + carbon dioxide in the cytosol. 3-oxoacyl-[acyl-carrier-protein] synthase (n-C12:0) (EC 2.3.1.86), encoded by g.31101.CDS.790 and (g.31101.CDS.398 or g.31101.CDS.3039 or g.31101.CDS.3103).
- 3-Oxododecanoyl-[acyl-carrier protein] + proton + Nicotinamide adenine dinucleotide phosphate - reduced <-> (R)-3-Hydroxydodecanoyl-[acyl-carrier protein] + Nicotinamide adenine dinucleotide phosphate in the cytosol. 3-oxoacyl-[acyl-carrier-protein] reductase (n-C12:0) (EC 1.1.1.100, 2.3.1.-, 2.3.1.85), encoded by g.31101.CDS.54 or g.31101.CDS.1578 or g.31101.CDS.2731 or g.31101.CDS.537 or g.31101.CDS.2247.
- (R)-3-Hydroxydodecanoyl-[acyl-carrier protein] -> Water + trans-Dodec-2-enoyl-[acyl-carrier protein] in the cytosol. 3-hydroxyacyl-[acyl-carrier-protein] dehydratase (n-C12:0) (EC 2.3.1.-, 2.3.1.85, 2.3.1.86), no gene assigned.
- proton + Nicotinamide adenine dinucleotide - reduced + trans-Dodec-2-enoyl-[acyl-carrier protein] -> Dodecanoyl-ACP (n-C12:0ACP) + Nicotinamide adenine dinucleotide in the cytosol. enoyl-[acyl-carrier-protein] reductase (NADH) (n-C12:0) (EC 2.3.1.-), no gene assigned.

Subsystem: Fatty acid synthesis